1177117.3 (emmamglass/ProbioticsAndWomensHealth): Cyanoamino acid metabolism
Organism: Vreelandella stevensii S18214
3 reactions and 6 genes.
The model file names no subsystems; reactions are grouped by the subsystem or pathway that their identifiers have in BiGG, VMH, KEGG or MetaCyc, so a group may be only a fragment of its pathway.
Gene identifiers with a prefix, such as xac:XAC0305, appear to be sequence matches in KEGG and can belong to other species.

- L-3-Cyanoalanine + L-Glutamate <=> gamma-Glutamyl-beta-cyanoalanine + H2O in the cytosol. (5-Glutamyl)-peptide:amino-acid 5-glutamyltransferase (EC 2.3.2.2), encoded by xac:XAC0305 or hhh:CLM76_14465 or hvn:EI420_04345.
- H2O + (R)-Prunasin <=> Mandelonitrile + ALPHA-D-GLUCOSE in the cytosol. (R)-Prunasin beta-D-glucohydrolase (EC 3.2.1.118), encoded by now:GBF35_11770 or noa:BKM31_32915 or lxy:O159_27230.
- (R)-Prunasin + ALPHA-D-GLUCOSE <=> (R)-Amygdalin + H2O in the cytosol. amygdalin beta-glucosidase (EC 3.2.1.117), encoded by now:GBF35_11770 or noa:BKM31_32915 or lxy:O159_27230.

Genes: xac:XAC0305, hhh:CLM76_14465, hvn:EI420_04345, now:GBF35_11770, noa:BKM31_32915, lxy:O159_27230